1003201.3 (emmamglass/PATHGENN): Folate biosynthesis
Organism: Rickettsia typhi str. TH1527
9 reactions and 5 genes.
The model file names no subsystems; reactions are grouped by the subsystem or pathway that their identifiers have in BiGG, VMH, KEGG or MetaCyc, so a group may be only a fragment of its pathway.
Gene identifiers with a prefix, such as rty:RT0524, appear to be sequence matches in KEGG and can belong to other species.

- Dihydropteroate + ATP + L-Glutamate => Dihydrofolate + ADP + Phosphate + H+ in the cytosol. 7,8-dihydrofolate synthetase (EC 6.3.2.12, 6.3.2.17), encoded by rty:RT0524.
- 2-amino-4-oxo-4,7-dihydro-3H-pyrrolo[2,3-d]pyrimidine-5-carboxylate + ATP + NH3 => 7-Cyano-7-deazaguanine + H2O + ADP + Phosphate + H+ in the cytosol. 7-carboxy-7-carbaguanine:ammonia ligase (ADP-forming) (EC 6.3.4.20), encoded by rty:RT0689.
- H2O + GTP => Formamidopyrimidine nucleoside triphosphate + H+ in the cytosol. Gtp 8,9-Hydrolase (EC 3.5.4.16), encoded by rty:RT0371.
- H2O + Formamidopyrimidine nucleoside triphosphate <=> 2,5-Diaminopyrimidine nucleoside triphosphate + Formate + H+ in the cytosol. Formamidopyrimidine Nucleoside Triphosphate Amidohydrolase (EC 3.5.4.16), encoded by rty:RT0371.
- 2,5-Diaminopyrimidine nucleoside triphosphate <=> 2,5-Diamino-6-(5'-triphosphoryl-3',4'-trihydroxy-2'-oxopentyl)- amino-4-oxopyrimidine in the cytosol. 2,5-Diaminopyrimidine Nucleoside Triphosphate Mutase (EC 3.5.4.16), encoded by rty:RT0371.
- 2,5-Diamino-6-(5'-triphosphoryl-3',4'-trihydroxy-2'-oxopentyl)- amino-4-oxopyrimidine => H2O + 7,8-Dihydroneopterin 3'-triphosphate in the cytosol. 2-Amino-4-Hydroxy-6-(Erythro-1,2,3-Trihydroxypropyl) Dihydropteridine Triphosphate Hydrolase (EC 3.5.4.16), encoded by rty:RT0371.
- 7,8-Dihydroneopterin 3'-triphosphate <=> Triphosphate + 6-Pyruvoyltetrahydropterin in the cytosol. 2-Amino-4-Hydroxy-6-(Erythro-1,2,3-Trihydroxypropyl) Dihydropteridine Triphosphate Lyase (EC 4.2.3.12), encoded by rty:RT0169.
- H2O + 7,8-Dihydroneopterin 3'-triphosphate <=> 2-amino-4-oxo-3,4,5,6,7,8-hexahydropteridine-6-carboxylate + Acetaldehyde + H+ + Triphosphate in the cytosol. 7,8-Dihydroneopterin 3'-Triphosphate Acetaldehyde-Lyase (6-Carboxy-5,6,7,8-Tetrahydropterin And Triphosphate-Forming) (EC 4.1.2.50), encoded by rty:RT0169.
- H2O + 7,8-Dihydroneopterin 3'-triphosphate => Dihydroneopterin phosphate + PPi + H+ in the cytosol. Dihydroneopterin triphosphate pyrophosphatase (EC 3.6.1.-, 3.6.1.67), encoded by psf:PSE_2022.